One subsystem of 1352.14893 (emmamglass/ProbioticsAndWomensHealth), a genome-scale metabolic model of an organism or community that the file does not name: 3 reactions and 2 genes.
The model file names no subsystems; reactions are grouped by the subsystem or pathway that their identifiers have in BiGG, VMH, KEGG or MetaCyc, so a group may be only a fragment of its pathway.
Gene identifiers with a prefix, such as efc:EFAU004_02325, appear to be sequence matches in KEGG and can belong to other species.

reaction | equation | compartment | EC | gene rule | PMID
4-Methylcatechol:oxygen 2,3-oxidoreductase(decyclizing) | 4-Methylcatechol + O2 → 2-Hydroxy-5-methyl-cis,cis-muconic semialdehyde + H+ | cytosol | 1.13.11.2 | efc:EFAU004_02325 | -
3-Methylcatechol:oxygen 2,3-oxidoreductase(decyclizing) | 3-Methylcatechol + O2 → 2-Hydroxy-6-oxo-hept-2,4-dienoate + H+ | cytosol | 1.13.11.2 | efc:EFAU004_02325 | -
2-Hydroxy-5-Methyl-Cis,Cis-Muconate 2-Oxo-5-Methyl-Cis-Muconate Isomerase | 2-Hydroxy-5-methyl-cis,cis-muconate ⇌ 2-Oxo-5-methyl-cis-muconate | cytosol | 5.3.2.- | efc:EFAU004_01302 | -

Subsystem: Xylene degradation